Tyrosine metabolism in Deinococcus geothermalis (strain DSM 11300)
Subsystem of Path2Models BMID000000140599, a genome-scale metabolic model of Deinococcus geothermalis (strain DSM 11300). It holds 24 reactions and 15 genes.
The model assigns no subsystems; reactions are grouped by the KEGG pathway of their KEGG reaction, so a group may be only a fragment of its pathway. Arrows are two-way because the pipeline did not curate directions.

reaction | equation | compartment | EC | gene rule | PMID
Succinate-semialdehyde:NADP+ oxidoreductase | 2 H(+) + succinate(2-) + NADPH <-> 4-oxobutanoate + H2O + NADP(+) | intracellular | 1.2.1.16, 1.2.1.79 | Dgeo_1120 or MetaCyc_GHMU_1142_MONOMER | -
5-carboxymethyl-2-hydroxymuconic-semialdehyde:NADP+ oxidoreductase | H(+) + H(+) + (3E)-5-oxopent-3-ene-1,2,5-tricarboxylate + NADPH <-> 5-Carboxymethyl-2-hydroxymuconic semialdehyde + H2O + NADP(+) | intracellular | 1.1.1.312, 1.2.1.45 | Dgeo_2416 | -
5-carboxymethyl-2-hydroxymuconic-semialdehyde:NAD+ oxidoreductase | 2 H(+) + NADH(2-) + (3E)-5-oxopent-3-ene-1,2,5-tricarboxylate <-> 5-Carboxymethyl-2-hydroxymuconic semialdehyde + H2O + NAD(+) | intracellular | 1.1.1.312, 1.2.1.45, 1.2.1.60 | Dgeo_2416 | -
Succinate-semialdehyde:NAD+ oxidoreductase | 2 H(+) + NADH(2-) + succinate(2-) <-> 4-oxobutanoate + H2O + NAD(+) | intracellular | 1.2.1.16, 1.2.1.24 | Dgeo_1120 or MetaCyc_GHMU_2798_MONOMER | -
4-hydroxyphenylacetate,NADH:oxygen oxidoreductase (3-hydroxylating) | H2O + (3,4-dihydroxyphenyl)acetate + NAD(+) <-> H(+) + NADH(2-) + dioxygen + 4-hydroxyphenylacetate | intracellular | 1.14.14.9 | Dgeo_2418 | -
3-Hydroxyphenylacetate,NADH:oxygen oxidoreductase (3-hydroxylating) | H2O + (3,4-dihydroxyphenyl)acetate + NAD(+) <-> H(+) + NADH(2-) + 3-hydroxyphenylacetate + dioxygen | intracellular | 1.14.14.9 | Dgeo_2418 | -
3,4-dihydroxyphenylethyleneglycol:NAD+ oxidoreductase | 3,4-dihydroxyphenylethyleneglycol + NAD(+) <-> H(+) + NADH(2-) + 3,4-dihydroxymandelaldehyde | intracellular | 1.1.1.1 | MetaCyc_GHMU_1699_MONOMER | -
4-[(1R)-2-Amino-1-hydroxyethyl]-1,2-benzenediol:oxygen oxidoreductase(deaminating)(flavin-containing) | H(+) + H2O + dioxygen + noradrenaline <-> H(+) + NH4(+) + 3,4-dihydroxymandelaldehyde + hydrogen peroxide | intracellular | 1.4.3.4 | Dgeo_1827 | -
4-[(1R)-1-Hydroxy-2-(methylamino)ethyl]-1,2-benzenediol:oxygen oxidoreductase(deaminating)(flavin-containing) | H2O + R-adrenaline + dioxygen <-> 3,4-dihydroxymandelaldehyde + hydrogen peroxide + methylammonium | intracellular | 1.4.3.4 | Dgeo_1827 | -
L-Metanephrine:oxygen oxidoreductase (deaminating) (flavin-containing) | H(+) + H2O + dioxygen + Metanephrine <-> H(+) + 3-methoxy-4-hydroxyphenylglycolaldehyde + hydrogen peroxide + methylammonium | intracellular | 1.4.3.4 | Dgeo_1827 | -
L-Normetanephrine:oxygen oxidoreductase (deaminating) (copper-containing) | H2O + dioxygen + L-Normetanephrine <-> NH4(+) + 3-methoxy-4-hydroxyphenylglycolaldehyde + hydrogen peroxide | intracellular | 1.4.3.4 | Dgeo_1827 | -
4-(2-Aminoethyl)-1,2-benzenediol:oxygen oxidoreductase(deaminating)(flavin-containing) | H2O + dopamine + dioxygen <-> 3,4-dihydroxyphenylacetaldehyde + NH4(+) + hydrogen peroxide | intracellular | 1.4.3.21, 1.4.3.4, 1.4.3.6, 1.4.9.2 | Dgeo_1827 | -
3-Methoxytyramine:oxygen oxidoreductase (deaminating) (copper-containing) | H2O + 3-methoxytyramine + dioxygen <-> NH4(+) + hydrogen peroxide + (4-hydroxy-3-methoxyphenyl)acetaldehyde | intracellular | 1.4.3.4 | Dgeo_1827 | -
Tyramine:oxygen oxidoreductase(deaminating)(flavin-containing) | H2O + dioxygen + tyramine <-> NH4(+) + hydrogen peroxide + (4-hydroxyphenyl)acetaldehyde | intracellular | 1.4.3.21, 1.4.3.22, 1.4.3.4, 1.4.3.6, 1.4.9.2 | Dgeo_1827 | -
4-Hydroxyphenylethanol:NAD+ oxidoreductase | H(+) + NADH(2-) + (4-hydroxyphenyl)acetaldehyde <-> 2-(4-hydroxyphenyl)ethanol + NAD(+) | intracellular | 1.1.1.1, 1.1.1.90 | MetaCyc_GHMU_1699_MONOMER | -
L-Tyrosine:oxygen oxidoreductase (deaminating) | H(+) + H2O + dioxygen + L-tyrosine zwitterion <-> H(+) + NH4(+) + 3-(4-hydroxyphenyl)pyruvate + hydrogen peroxide | intracellular | 1.4.3.2 | Dgeo_0118 or Dgeo_1627 or Dgeo_2875 | -
4-Hydroxyphenylpyruvate:oxygen oxidoreductase (hydroxylating,decarboxylating) | CO(2) + homogentisate <-> 3-(4-hydroxyphenyl)pyruvate + dioxygen | intracellular | 1.13.11.27 | Dgeo_2375 or MetaCyc_GHMU_2509_MONOMER | -
L-tyrosine:2-oxoglutarate aminotransferase | 2-oxoglutarate + L-tyrosine zwitterion <-> 3-(4-hydroxyphenyl)pyruvate + L-glutamate | intracellular | 2.6.1.1, 2.6.1.5, 2.6.1.57, 2.6.1.9 | Dgeo_1627 or Dgeo_0118 or Dgeo_2875 | -
L-tyrosine:pyruvate aminotransferase | pyruvate + L-tyrosine zwitterion <-> 3-(4-hydroxyphenyl)pyruvate + L-alanine zwitterion | intracellular | 2.6.1.58 | Dgeo_0118 or Dgeo_1627 or Dgeo_2875 | -
4-hydroxy-2-oxo-heptandioate succinate semialdehyde-lyase (pyruvate-forming) | 4-oxobutanoate + pyruvate <-> 4-hydroxy-2-ketopimelate | intracellular | 4.1.2.-, 4.1.2.n4 | Dgeo_2421 | -
R04895 | 2-oxohept-3-enedioate + H2O <-> 4-hydroxy-2-ketopimelate | intracellular | 4.2.1.- | Dgeo_2420 | -
R04131 | H2O + 2-Oxohept-3-enedioate <-> 4-hydroxy-2-ketopimelate | intracellular | 4.2.1.- | Dgeo_2420 | -
5-oxopent-3-ene-1,2,5-tricarboxylate carboxy-lyase | H(+) + 5-Carboxy-2-oxohept-3-enedioate <-> CO(2) + 2-oxohept-3-enedioate | intracellular | 4.1.1.68 | Dgeo_2413 | -
R04134 | 2-oxohept-3-enedioate <-> 2-Oxohept-3-enedioate | intracellular | 5.3.3.- | Dgeo_2413 | -

Genes: Dgeo_2375, MetaCyc_GHMU_2509_MONOMER, Dgeo_1120, MetaCyc_GHMU_2798_MONOMER, MetaCyc_GHMU_1142_MONOMER, Dgeo_1827, Dgeo_2418, Dgeo_1627, Dgeo_0118, Dgeo_2875, Dgeo_2413, Dgeo_2420, Dgeo_2421, Dgeo_2416, MetaCyc_GHMU_1699_MONOMER